Oxidative Phosphorylation in an organism or community that the file does not name
Subsystem of iSFV_1184 (pascalaldo/bigg_models_data), a genome-scale metabolic model of an organism or community that the file does not name. It holds 49 reactions and 84 genes.

1. ATP synthase (four protons for one ATP) (periplasm) (ATPS4rpp), EC 3.6.3.14
   Phosphate [cytosol] + ADP [cytosol] + 4 H+ [periplasm] <-> ATP [cytosol] + H2O [cytosol] + 3 H+ [cytosol]
   Genes: ((SFV_3762 and SFV_3763 and SFV_3764) and (SFV_3757 and SFV_3758 and SFV_3759 and SFV_3760 and SFV_3761) and SFV_3765) or ((SFV_3762 and SFV_3763 and SFV_3764) and (SFV_3757 and SFV_3758 and SFV_3759 and SFV_3760 and SFV_3761))

2. gamma-butyrobetainyl-CoA: carnitine CoA transferase (CRNBTCT), EC 2.8.3.21
   gamma-butyrobetainyl-CoA + L-Carnitine <-> gamma-butyrobetaine + L-Carnitinyl-CoA  (cytosol)
   Genes: SFV_0032

3. carnitine-CoA racemase (CRNCAR), EC 5.1.1
   L-Carnitinyl-CoA <-> D-carnitinyl-CoA  (cytosol)
   Genes: SFV_0030

4. crotonobetainyl-CoA: carnitine CoA transferase (CRNCBCT), EC 2.8.3.21
   crotonobetainyl-CoA + L-Carnitine <-> crotonobetaine + L-Carnitinyl-CoA  (cytosol)
   Genes: SFV_0032

5. Carnityl-CoA dehydratse (CRNCDH), EC 4.2.1.149
   L-Carnitinyl-CoA <-> H2O + crotonobetainyl-CoA  (cytosol)
   Genes: SFV_0030

6. Crotonobetaine-CoA Ligase (CTBTCAL2)
   Coenzyme A + ATP + crotonobetaine -> crotonobetainyl-CoA + ADP + Phosphate  (cytosol)
   Genes: SFV_0031

7. Carnitine-CoA Ligase (CRNCAL2)
   Coenzyme A + ATP + L-Carnitine -> ADP + Phosphate + L-Carnitinyl-CoA  (cytosol)
   Genes: SFV_0031

8. D-Carnitine-CoA Ligase (CRNDCAL2)
   Coenzyme A + ATP + D-Carnitine -> Phosphate + ADP + D-carnitinyl-CoA  (cytosol)
   Genes: SFV_0031

9. cytochrome oxidase bd (ubiquinol-8: 2 protons) (periplasm) (CYTBDpp)
   0.5 O2 [cytosol] + 2 H+ [cytosol] + Ubiquinol-8 [cytosol] -> H2O [cytosol] + 2 H+ [periplasm] + Ubiquinone-8 [cytosol]
   Genes: SFV_0987 and SFV_0988

10. formate dehydrogenase (quinone-8) (periplasm) (FDH4pp)
   2 H+ [cytosol] + Formate [periplasm] + Ubiquinone-8 [cytosol] -> CO2 [periplasm] + H+ [periplasm] + Ubiquinol-8 [cytosol]
   Genes: (SFV_3603 and SFV_3602 and SFV_1747) or (SFV_1747 and SFV_1746 and SFV_1745)

11. glycerol-3-phosphate dehydrogenase (ubiquinone-8) (G3PD5)
   Glycerol 3-phosphate + Ubiquinone-8 -> Dihydroxyacetone phosphate + Ubiquinol-8  (cytosol)
   Genes: (SFV_2313 and SFV_2314 and SFV_2315) or SFV_3433

12. Glucose dehydrogenase (ubiquinone-8 as acceptor) (periplasm) (GLCDpp)
   H2O [periplasm] + Ubiquinone-8 [cytosol] + D-Glucose [periplasm] -> D-Gluconate [periplasm] + H+ [periplasm] + Ubiquinol-8 [cytosol]
   Genes: SFV_0115

13. hydrogenase (ubiquinone-8: 2 protons) (periplasm) (HYD1pp)
   H2 [cytosol] + 2 H+ [cytosol] + Ubiquinone-8 [cytosol] -> 2 H+ [periplasm] + Ubiquinol-8 [cytosol]
   Genes: (SFV_0981 and SFV_0982 and SFV_0983) or (SFV_3047 and SFV_3048 and SFV_3049 and SFV_3050) or (SFV_2784 and SFV_2783 and SFV_2782 and SFV_2781 and SFV_2780 and SFV_2779)

14. L-Lactate dehydrogenase (ubiquinone) (L-LACD2)
   L-Lactate + Ubiquinone-8 -> Pyruvate + Ubiquinol-8  (cytosol)
   Genes: SFV_3926 or (SFV_0317 and SFV_0318 and SFV_0319)

15. pyruvate oxidase (POX)
   H2O + Pyruvate + Ubiquinone-8 -> Ubiquinol-8 + CO2 + Acetate  (cytosol)
   Genes: SFV_0859

16. D-lactate dehydrogenase (LDH_D2)
   D-Lactate + Ubiquinone-8 -> Pyruvate + Ubiquinol-8  (cytosol)
   Genes: SFV_2209

17. NADH dehydrogenase (ubiquinone-8 & 3 protons) (periplasm) (NADH16pp), EC 1.6.5.3
   4 H+ [cytosol] + Ubiquinone-8 [cytosol] + Nicotinamide adenine dinucleotide - reduced [cytosol] -> Nicotinamide adenine dinucleotide [cytosol] + 3 H+ [periplasm] + Ubiquinol-8 [cytosol]
   Genes: SFV_2343 and SFV_2344 and SFV_2345 and SFV_2346 and SFV_2347 and SFV_2348 and SFV_2349 and SFV_2350 and SFV_2351 and SFV_2352 and SFV_2353 and SFV_2354 and SFV_2355

18. NADH dehydrogenase (ubiquinone-8 ) (NADH5)
   H+ + Ubiquinone-8 + Nicotinamide adenine dinucleotide - reduced -> Nicotinamide adenine dinucleotide + Ubiquinol-8  (cytosol)
   Genes: SFV_1129

19. NADPH Quinone Reductase (Ubiquinone-8) (NADPHQR2)
   H+ + Ubiquinone-8 + Nicotinamide adenine dinucleotide phosphate - reduced -> Nicotinamide adenine dinucleotide phosphate + Ubiquinol-8  (cytosol)
   Genes: SFV_3073

20. NAD transhydrogenase (NADTRHD), EC 1.6.1.1, 1.6.1.2, 1.6.1.3
   Nicotinamide adenine dinucleotide + Nicotinamide adenine dinucleotide phosphate - reduced -> Nicotinamide adenine dinucleotide phosphate + Nicotinamide adenine dinucleotide - reduced  (cytosol)
   Genes: SFV_4035 or (SFV_1617 and SFV_1618)

21. Nitrate reductase (Ubiquinol-8) (periplasm) (NO3R1pp)
   2 H+ [cytosol] + Nitrate [cytosol] + Ubiquinol-8 [cytosol] -> Nitrite [cytosol] + H2O [cytosol] + 2 H+ [periplasm] + Ubiquinone-8 [cytosol]
   Genes: SFV_1240 and SFV_1241 and SFV_1242 and SFV_1243

22. nitrite Reductase (NADH) (NTRIR2x), EC 1.7.1.15, 1.7.1.4
   Nitrite + 5 H+ + 3 Nicotinamide adenine dinucleotide - reduced -> 3 Nicotinamide adenine dinucleotide + 2 H2O + Ammonium  (cytosol)
   Genes: SFV_3371 and SFV_3372

23. polyphosphate kinase (PPK2r)
   Diphosphate + ATP <-> Inorganic triphosphate + ADP  (cytosol)
   Genes: SFV_2546

24. polyphosphate kinase (PPKr)
   Phosphate + ATP <-> Diphosphate + ADP  (cytosol)
   Genes: SFV_2546

25. quinol monooxygenase (Ubiquinol-8) (QMO2)
   2 O2 + Ubiquinol-8 -> 2 H+ + 2 Superoxide anion + Ubiquinone-8  (cytosol)
   Genes: SFV_3074

26. succinate dehydrogenase (irreversible) (SUCDi)
   Succinate + Ubiquinone-8 -> Fumarate + Ubiquinol-8  (cytosol)
   Genes: SFV_0614 and SFV_0613 and SFV_0612 and SFV_0611

27. NAD(P) transhydrogenase (periplasm) (THD2pp), EC 1.6.1.1
   Nicotinamide adenine dinucleotide phosphate [cytosol] + 2 H+ [periplasm] + Nicotinamide adenine dinucleotide - reduced [cytosol] -> Nicotinamide adenine dinucleotide [cytosol] + Nicotinamide adenine dinucleotide phosphate - reduced [cytosol] + 2 H+ [cytosol]
   Genes: SFV_1617 and SFV_1618

28. thioredoxin reductase (NADPH) (TRDR), EC 1.6.4.5, 1.8.1.9
   Oxidized thioredoxin + H+ + Nicotinamide adenine dinucleotide phosphate - reduced -> Nicotinamide adenine dinucleotide phosphate + Reduced thioredoxin  (cytosol)
   Genes: (SFV_3723 and SFV_0879) or (SFV_0879 and SFV_2645)

29. cytochrome oxidase bd (menaquinol-8: 2 protons) (periplasm) (CYTBD2pp)
   2 H+ [cytosol] + Menaquinol 8 [cytosol] + 0.5 O2 [cytosol] -> Menaquinone 8 [cytosol] + H2O [cytosol] + 2 H+ [periplasm]
   Genes: SFV_0987 and SFV_0988

30. Formate Dehydrogenase (menaquinone-8) (periplasm) (FDH5pp)
   Formate [periplasm] + Menaquinone 8 [cytosol] + 2 H+ [cytosol] -> CO2 [periplasm] + Menaquinol 8 [cytosol] + H+ [periplasm]
   Genes: (SFV_1747 and SFV_1746 and SFV_1745) or (SFV_3603 and SFV_3602 and SFV_1747)

31. Dimethyl sulfoxide reductase (Menaquinol 8) (DMSOR1)
   Menaquinol 8 + Dimethyl sulfoxide -> Menaquinone 8 + H2O + Dimethyl sulfide  (cytosol)
   Genes: SFV_1557 and ynfF and SFV_1604 and SFV_1605

32. glycerol-3-phosphate dehydrogenase (menaquinone-8) (G3PD6)
   Menaquinone 8 + Glycerol 3-phosphate -> Menaquinol 8 + Dihydroxyacetone phosphate  (cytosol)
   Genes: SFV_2313 and SFV_2314 and SFV_2315

33. Dimethyl sulfoxide reductase (Menaquinol 8) (periplasm) (DMSOR1pp)
   Menaquinol 8 [cytosol] + Dimethyl sulfoxide [periplasm] -> Menaquinone 8 [cytosol] + H2O [periplasm] + Dimethyl sulfide [periplasm]
   Genes: torZ and SFV_1911

34. Hydrogenase (menaquinone8: 2 protons) (periplasm) (HYD2pp)
   Menaquinone 8 [cytosol] + H2 [cytosol] + 2 H+ [cytosol] -> Menaquinol 8 [cytosol] + 2 H+ [periplasm]
   Genes: (SFV_0981 and SFV_0982 and SFV_0983) or (SFV_3047 and SFV_3048 and SFV_3049 and SFV_3050)

35. Nitrate reductase (Menaquinol-8) (periplasm) (NO3R2pp)
   Menaquinol 8 [cytosol] + Nitrate [cytosol] + 2 H+ [cytosol] -> Nitrite [cytosol] + Menaquinone 8 [cytosol] + H2O [cytosol] + 2 H+ [periplasm]
   Genes: SFV_1240 and SFV_1241 and SFV_1242 and SFV_1243

36. L-Lactate dehydrogenase (menaquinone) (L-LACD3)
   L-Lactate + Menaquinone 8 -> Menaquinol 8 + Pyruvate  (cytosol)
   Genes: SFV_3926 or (SFV_0317 and SFV_0318 and SFV_0319)

37. quinol monooxygenase (menaquinol 8) (QMO3)
   Menaquinol 8 + 2 O2 -> 2 H+ + Menaquinone 8 + 2 Superoxide anion  (cytosol)
   Genes: SFV_3074

38. NADH dehydrogenase (menaquinone-8 & 0 protons) (NADH10)
   Menaquinone 8 + H+ + Nicotinamide adenine dinucleotide - reduced -> Nicotinamide adenine dinucleotide + Menaquinol 8  (cytosol)
   Genes: SFV_1129

39. Trimethylamine N-oxide reductase (menaquinol 8) (TMAOR1)
   Menaquinol 8 + Trimethylamine N-oxide + H+ -> trimethylamine + Menaquinone 8 + H2O  (cytosol)
   Genes: SFV_1557 and ynfF and SFV_1604 and SFV_1605

40. NADH dehydrogenase (menaquinone-8 & 3 protons) (periplasm) (NADH17pp), EC 1.6.5.3
   Menaquinone 8 [cytosol] + 4 H+ [cytosol] + Nicotinamide adenine dinucleotide - reduced [cytosol] -> Nicotinamide adenine dinucleotide [cytosol] + Menaquinol 8 [cytosol] + 3 H+ [periplasm]
   Genes: SFV_2343 and SFV_2344 and SFV_2345 and SFV_2346 and SFV_2347 and SFV_2348 and SFV_2349 and SFV_2350 and SFV_2351 and SFV_2352 and SFV_2353 and SFV_2354 and SFV_2355

41. Trimethylamine N-oxide reductase (menaquinol 8) (periplasm) (TMAOR1pp)
   Trimethylamine N-oxide [periplasm] + Menaquinol 8 [cytosol] + H+ [periplasm] -> Menaquinone 8 [cytosol] + H2O [periplasm] + trimethylamine [periplasm]
   Genes: (SFV_1006 and SFV_1007) or (torZ and SFV_1911)

42. NADPH Quinone Reductase (Menaquinone-8) (NADPHQR3)
   Menaquinone 8 + H+ + Nicotinamide adenine dinucleotide phosphate - reduced -> Nicotinamide adenine dinucleotide phosphate + Menaquinol 8  (cytosol)
   Genes: SFV_3073

43. Dimethyl sulfoxide reductase (Demethylmenaquinol 8) (periplasm) (DMSOR2pp)
   2-Demethylmenaquinol 8 [cytosol] + Dimethyl sulfoxide [periplasm] -> H2O [periplasm] + 2-Demethylmenaquinone 8 [cytosol] + Dimethyl sulfide [periplasm]
   Genes: torZ and SFV_1911

44. glycerol-3-phosphate dehydrogenase (demethylmenaquinone-8) (G3PD7), EC 1.1.99.5
   2-Demethylmenaquinone 8 + Glycerol 3-phosphate -> 2-Demethylmenaquinol 8 + Dihydroxyacetone phosphate  (cytosol)
   Genes: SFV_2313 and SFV_2314 and SFV_2315

45. Trimethylamine N-oxide reductase (demethylmenaquinol 8) (periplasm) (TMAOR2pp)
   2-Demethylmenaquinol 8 [cytosol] + Trimethylamine N-oxide [periplasm] + H+ [periplasm] -> trimethylamine [periplasm] + H2O [periplasm] + 2-Demethylmenaquinone 8 [cytosol]
   Genes: (SFV_1006 and SFV_1007) or (torZ and SFV_1911)

46. Hydrogenase (Demethylmenaquinone-8: 2 protons) (periplasm) (HYD3pp), EC 1.18.99.1
   H2 [cytosol] + 2-Demethylmenaquinone 8 [cytosol] + 2 H+ [cytosol] -> 2-Demethylmenaquinol 8 [cytosol] + 2 H+ [periplasm]
   Genes: (SFV_0981 and SFV_0982 and SFV_0983) or (SFV_3047 and SFV_3048 and SFV_3049 and SFV_3050)

47. NADH dehydrogenase (demethylmenaquinone-8 & 3 protons) (periplasm) (NADH18pp), EC 1.6.5.3
   2-Demethylmenaquinone 8 [cytosol] + 4 H+ [cytosol] + Nicotinamide adenine dinucleotide - reduced [cytosol] -> Nicotinamide adenine dinucleotide [cytosol] + 2-Demethylmenaquinol 8 [cytosol] + 3 H+ [periplasm]
   Genes: SFV_2343 and SFV_2344 and SFV_2345 and SFV_2346 and SFV_2347 and SFV_2348 and SFV_2349 and SFV_2350 and SFV_2351 and SFV_2352 and SFV_2353 and SFV_2354 and SFV_2355

48. NADH dehydrogenase (demethylmenaquinone-8 & 0 protons) (NADH9)
   2-Demethylmenaquinone 8 + H+ + Nicotinamide adenine dinucleotide - reduced -> Nicotinamide adenine dinucleotide + 2-Demethylmenaquinol 8  (cytosol)
   Genes: SFV_1129

49. NADPH Quinone Reductase (2-Demethylmenaquinone-8) (NADPHQR4)
   H+ + 2-Demethylmenaquinone 8 + Nicotinamide adenine dinucleotide phosphate - reduced -> 2-Demethylmenaquinol 8 + Nicotinamide adenine dinucleotide phosphate  (cytosol)
   Genes: SFV_3073

Genes: SFV_3762, SFV_3763, SFV_3764, SFV_3757, SFV_3758, SFV_3759, SFV_3760, SFV_3761, SFV_3765, SFV_0032, SFV_0031, SFV_0030, SFV_0987, SFV_0988, SFV_1557, ynfF, SFV_1604, SFV_1605, torZ, SFV_1911, SFV_3603, SFV_3602, SFV_1747, SFV_1746, SFV_1745, SFV_2313, SFV_2314, SFV_2315, SFV_3433, SFV_0115, SFV_0981, SFV_0982, SFV_0983, SFV_3047, SFV_3048, SFV_3049, SFV_3050, SFV_2784, SFV_2783, SFV_2782, SFV_2781, SFV_2780, SFV_2779, SFV_3926, SFV_0317, SFV_0318, SFV_0319, SFV_2209, SFV_1129, SFV_2343, SFV_2344, SFV_2345, SFV_2346, SFV_2347, SFV_2348, SFV_2349, SFV_2350, SFV_2351, SFV_2352, SFV_2353, SFV_2354, SFV_2355, SFV_3073, SFV_4035, SFV_1617, SFV_1618, SFV_1240, SFV_1241, SFV_1242, SFV_1243, SFV_3371, SFV_3372, SFV_0859, SFV_2546, SFV_3074, SFV_0614, SFV_0613, SFV_0612, SFV_0611, SFV_1006, SFV_1007, SFV_3723, SFV_0879, SFV_2645